Membrane Lipid Metabolism in an organism or community that the file does not name
Subsystem of JX_bin_40_pep (JianfengLiu1/Biohydrogen_GEMs_iMeta), a genome-scale metabolic model of an organism or community that the file does not name. It holds 6 reactions and 1 gene.
The model file names no subsystems; reactions are grouped by the subsystem or pathway that their identifiers have in BiGG, VMH, KEGG or MetaCyc, so a group may be only a fragment of its pathway.

- Acetyl-CoA + Tetradecanoyl-CoA (n-C14:0CoA) <-> 3-Oxohexadecanoyl-CoA + CoA in the cytosol. Acetyl-CoA C-acyltransferase (tetradecanoyl-CoA) (r) (EC 2.3.1.155, 2.3.1.16, 2.3.1.9), no gene assigned. Rhea 18161, 18162; KEGG R03991; MetaNetX MNXR95203.
- 3-Oxohexadecanoyl-CoA + H+ + NADH <-> (S)-3-Hydroxyhexadecanoyl-CoA + NAD+ in the cytosol. 3-hydroxyacyl-CoA dehydrogenase (3-oxohexadecanoyl-CoA) (EC 1.1.1.211, 1.1.1.35), no gene assigned. Rhea 31159, 31160; KEGG R04737; MetaNetX MNXR100548.
- (S)-3-Hydroxyhexadecanoyl-CoA <-> H2O + Trans-Hexadec-2-enoyl-CoA in the cytosol. 3-hydroxyacyl-CoA dehydratase (3-hydroxyhexadecanoyl-CoA) (EC 4.2.1.17, 4.2.1.74), no gene assigned. Rhea 31163, 31164; KEGG R04738; MetaNetX MNXR97892.
- FAD + Palmitoyl-CoA (n-C16:0CoA) <-> FADH2 + Trans-Hexadec-2-enoyl-CoA in the cytosol. Acyl-CoA dehydrogenase (hexadecanoyl-CoA) (EC 1.3.3.6, 1.3.8.7, 1.3.8.8, 1.3.8.9, 1.3.99.-, 1.3.99.3), no gene assigned. Rhea 30747, 30748; KEGG R01279; MetaNetX MNXR95301.
- Hexadecenoyl-CoA (n-C16:1CoA) <-> Trans-Hexadec-2-enoyl-CoA in the cytosol. 3-cis-2-trans-enoyl-CoA isomerase (EC 5.3.3.8), no gene assigned. MetaNetX MNXR96941.
- Acetyl-CoA + ATP + Bicarbonate -> ADP + H+ + Malonyl CoA + Phosphate in the cytosol. Acetyl-CoA carboxylase (EC 6.4.1.2), encoded by JX_bin_40_GM000366. Rhea 11308, 11309; KEGG R00742; MetaNetX MNXR95219.